Cardiolipin Biosynthesis CL(i-16:0/a-17:0/a-17:0/21:0) (SMP0369170)

Organism: Homo sapiens
Category: Metabolite Pathway / Metabolic

Reactions among these elements:
1. Dihydroxyacetone phosphate + NADH => Glycerol 3-phosphate + NAD; enzyme: Glycerol-3-phosphate dehydrogenase [NAD(+)], cytoplasmic (GPD1)

Proteins:
Glycerol-3-phosphate dehydrogenase [NAD(+)], cytoplasmic (GPD1, P21695); 1-Acyl-sn-glycerol-3-phosphate acyltransferase epsilon (AGPAT5, Q9NUQ2); Phosphatidate cytidylyltransferase 2 (CDS2, O95674); CDP-diacylglycerol--glycerol-3-phosphate 3-phosphatidyltransferase, mitochondrial (PGS1, Q32NB8); Phosphatidylglycerophosphatase and protein-tyrosine phosphatase 1 (PTPMT1, Q8WUK0); Cardiolipin synthase (CRLS1, Q9UJA2); Glycerol-3-phosphate acyltransferase

Genes in the diagram:
GPAM

Metabolites:
Anteisoheptadecanoyl-CoA; CDP-DG(i-16:0/a-17:0); Coenzyme A; Cytidine monophosphate; Cytidine triphosphate; Dihydroxyacetone phosphate; Glycerol 3-phosphate; Hydrogen Ion; Isohexadecanoyl-CoA; NAD; NADH; PG(16:0/16:0); Phosphate; Pyrophosphate; Water

Summary:
Cardiolipin (CL) is an important component of the inner mitochondrial membrane where it constitutes about 20% of the total lipid composition. It is essential for the optimal function of numerous enzymes that are involved in mitochondrial energy metabolism (Wikipedia). Cardiolipin biosynthesis occurs mainly in the mitochondria, but there also exists an alternative synthesis route for CDP-diacylglycerol that takes place in the endoplasmic reticulum. This second route may supplement this pathway. All membrane-localized enzymes are coloured dark green in the image. First, dihydroxyacetone phosphate (or glycerone phosphate) from glycolysis is used by the cytosolic enzyme glycerol-3-phosphate dehydrogenase [NAD(+)] to synthesize sn-glycerol 3-phosphate. Second, the mitochondrial outer membrane enzyme glycerol-3-phosphate acyltransferase esterifies an acyl-group to the sn-1 position of sn-glycerol 3-phosphate to form 1-acyl-sn-glycerol 3-phosphate (lysophosphatidic acid or LPA). Third, the enzyme 1-acyl-sn-glycerol-3-phosphate acyltransferase converts LPA into phosphatidic acid (PA or 1,2-diacyl-sn-glycerol 3-phosphate) by esterifying an acyl-group to the sn-2 position of the glycerol backbone. PA is then transferred to the inner mitochondrial membrane to continue cardiolipin synthesis. Fourth, magnesium-dependent phosphatidate cytidylyltransferase catalyzes the conversion of PA into CDP-diacylglycerol. Fifth, CDP-diacylglycerol--glycerol-3-phosphate 3-phosphatidyltransferase synthesizes phosphatidylglycerophosphate (PGP). Sixth, phosphatidylglycerophosphatase and protein-tyrosine phosphatase dephosphorylates PGP to form phosphatidylglycerol (PG). Last, cardiolipin synthase catalyzes the synthesis of cardiolipin by transferring a phosphatidyl group from a second CDP-diacylglycerol to PG. It requires a divalent metal cation cofactor.

References:
PMID 16678169, PMID 21173190, PMID 22409430, PMID 16460752, PMID 24549054, PMID 7772607, PMID 14702039, PMID 17974005